Alanine, aspartate and glutamate metabolism in Lacticaseibacillus rhamnosus
Subsystem of Lactobacillus rhamnosus strain 708_LRHA (Tjmoutinho/Lactobacillus), a genome-scale metabolic model of Lacticaseibacillus rhamnosus. It holds 12 reactions and 13 genes.
The model file names no subsystems; reactions are grouped by the subsystem or pathway that their identifiers have in BiGG, VMH, KEGG or MetaCyc, so a group may be only a fragment of its pathway.

reaction | equation | compartment | EC | gene rule | PMID
rxn00509_c: Succinate-semialdehyde:NADP+ oxidoreductase | H2O + NADP + 4-Oxobutanoate => NADPH + Succinate + 2 H+ | cytosol | 1.2.1.16, 1.2.1.79 | 47715__SBML_DOTnSBML_DOT__peg_._2793 | -
rxn00345_c: N-Acetyl-L-aspartate amidohydrolase | H2O + N-Acetyl-L-aspartate <=> Acetate + L-Aspartate | cytosol | 3.5.1.15 | 47715__SBML_DOTnSBML_DOT__peg_._1407 | -
rxn00260_c: L-Aspartate:2-oxoglutarate aminotransferase | 2-Oxoglutarate + L-Aspartate <=> L-Glutamate + Oxaloacetate | cytosol | 2.6.1.1 | 47715__SBML_DOTnSBML_DOT__peg_._125 or 47715__SBML_DOTnSBML_DOT__peg_._622 | -
rxn00187_c: L-Glutamate:ammonia ligase (ADP-forming) | ATP + NH3 + L-Glutamate => ADP + Phosphate + L-Glutamine + H+ | cytosol | 6.3.1.2 | 47715__SBML_DOTnSBML_DOT__peg_._560 | -
rxn00085_c: L-Glutamate:NADP+ oxidoreductase (transaminating) | NADP + 2 L-Glutamate <=> NADPH + 2-Oxoglutarate + L-Glutamine + H+ | cytosol | 1.4.1.13 | 47715__SBML_DOTnSBML_DOT__peg_._426 and 47715__SBML_DOTnSBML_DOT__peg_._427 | -
rxn00184_c: L-Glutamate:NADP+ oxidoreductase (deaminating) | H2O + NADP + L-Glutamate <=> NADPH + NH3 + 2-Oxoglutarate + H+ | cytosol | 1.4.1.3, 1.4.1.4 | 47715__SBML_DOTnSBML_DOT__peg_._2374 | -
rxn01434_c: L-Citrulline:L-aspartate ligase (AMP-forming) | ATP + L-Aspartate + Citrulline <=> PPi + AMP + 2 H+ + L-Argininosuccinate | cytosol | 6.3.4.5 | 47715__SBML_DOTnSBML_DOT__peg_._1060 | -
rxn00802_c: 2-(Nomega-L-arginino)succinate arginine-lyase (fumarate-forming) | L-Argininosuccinate <=> L-Arginine + Fumarate | cytosol | 4.3.2.1 | 47715__SBML_DOTnSBML_DOT__peg_._1061 | -
rxn00347_c: L-Aspartate ammonia-lyase | L-Aspartate <=> NH3 + Fumarate | cytosol | 3.5.1.38, 4.3.1.1 | 47715__SBML_DOTnSBML_DOT__peg_._232 | -
rxn00508_c: Succinate-semialdehyde:NAD+ oxidoreductase | H2O + NAD + 4-Oxobutanoate => NADH + Succinate + 2 H+ | cytosol | 1.2.1.16, 1.2.1.24 | 47715__SBML_DOTnSBML_DOT__peg_._2793 | -
rxn00113_c: Carbon-dioxide:ammonia ligase (ADP-forming,carbamate-phosphorylating) | H2O + 2 ATP + CO2 + NH3 <=> 2 ADP + Phosphate + 3 H+ + Carbamoylphosphate | cytosol | 6.3.4.16, 6.3.4.16- | 47715__SBML_DOTnSBML_DOT__peg_._1591 | -
rxn00342_c: L-Asparagine amidohydrolase | H2O + L-Asparagine => NH3 + L-Aspartate | cytosol | 3.5.1.1, 3.5.1.38 | 47715__SBML_DOTnSBML_DOT__peg_._1091 | -